Glyoxylate and dicarboxylate metabolism in Lactiplantibacillus plantarum
Subsystem of Lactobacillus plantarum strain Lp1612 (Tjmoutinho/Lactobacillus), a genome-scale metabolic model of Lactiplantibacillus plantarum. It holds 7 reactions and 6 genes.
The model file names no subsystems; reactions are grouped by the subsystem or pathway that their identifiers have in BiGG, VMH, KEGG or MetaCyc, so a group may be only a fragment of its pathway.

1. (R)-Glycerate:NAD+ oxidoreductase, EC 1.1.1.60
   NAD + Glycerate <-> NADH + H+ + Tartronate semialdehyde  (cytosol)
   Genes: 1590_._181_._peg_._2152 or 1590_._181_._peg_._2152

2. (R)-Glycerate:NADP+ oxidoreductase, EC 1.1.1.60
   NADP + Glycerate <-> NADPH + H+ + Tartronate semialdehyde  (cytosol)
   Genes: 1590_._181_._peg_._2152 or 1590_._181_._peg_._2152

3. (R,R)-tartrate hydro-lyase (oxaloacetate-forming), EC 4.2.1.32
   Tartrate -> H2O + Oxaloacetate  (cytosol)
   Genes: 1590_._181_._peg_._1066 or 1590_._181_._peg_._1065

4. Glycolate:NADP+ oxidoreductase, EC 1.1.1.26, 1.1.1.79
   NADP + Glycolate <-> NADPH + Glyoxalate + H+  (cytosol)
   Genes: 1590_._181_._peg_._2559 and 1590_._181_._peg_._2559

5. Glycolate:NAD+ oxidoreductase, EC 1.1.1.26, 1.1.1.29, 1.1.99.14
   NAD + Glycolate <-> NADH + Glyoxalate + H+  (cytosol)
   Genes: (1590_._181_._peg_._2559 and 1590_._181_._peg_._2559) or 1590_._181_._peg_._2559

6. glycine synthase, EC 1.4.4.2, 1.8.1.4, 2.1.2.10
   NAD + Glycine + Tetrahydrofolate <-> NADH + CO2 + NH3 + 5-10-Methylenetetrahydrofolate  (cytosol)
   Genes: 1590_._181_._peg_._2287

7. hydroxypyruvate carboxy-lyase (glycolaldehyde-forming), EC 4.1.1.40
   H+ + Hydroxypyruvate <-> CO2 + Glycolaldehyde  (cytosol)
   Genes: 1590_._181_._peg_._3152